AGORA 1.03 Bacillus amyloliquefaciens DSM7: Glutamate metabolism
Organism: Bacillus amyloliquefaciens DSM7
11 reactions and 19 genes.

- 1-Pyrroline-5-carboxylate + 2 Water + Nicotinamide adenine dinucleotide -> L-glutamate(1-) + proton + Nicotinamide adenine dinucleotide - reduced in the cytosol. 1-pyrroline-5-carboxylate dehydrogenase (EC 1.2.1.88, 1.5.1.12), encoded by g.2986.peg.2191 or g.2986.peg.3400.
- ATP + L-glutamate(1-) + Ammonium -> ADP + L-glutamine + proton + hydrogenphosphate in the cytosol. Glutamine Synthetase (EC 6.3.1.2), encoded by 692420.6.peg.1949.
- L-glutamine + Water -> L-glutamate(1-) + Ammonium in the cytosol. glutaminase (EC 1.4.1.13, 1.4.7.1, 3.5.1.2), encoded by 692420.6.peg.1677 or 692420.6.peg.238 or 692420.6.peg.239 or 692420.6.peg.240.
- L-glutamate(1-) + proton -> 4-Aminobutanoate + carbon dioxide in the cytosol. Glutamate Decarboxylase (EC 4.1.1.15), encoded by g.2986.peg.356 or g.2986.peg.2039.
- 4-Aminobutanoate + 2-Oxoglutarate -> L-glutamate(1-) + Succinic semialdehyde in the cytosol. 4-aminobutyrate transaminase (EC 2.6.1.19), encoded by g.2986.peg.3496 or g.2986.peg.1211.
- L-glutamate(1-) + Water + Nicotinamide adenine dinucleotide -> 2-Oxoglutarate + proton + Nicotinamide adenine dinucleotide - reduced + Ammonium in the cytosol. glutamate dehydrogenase (NAD) (EC 1.4.1.2, 1.4.1.3, 1.4.1.4), encoded by 692420.6.peg.2364 or 692420.6.peg.3884.
- 2-Oxoglutarate + D-alanine <-> D-Glutamate + pyruvate in the cytosol. D-alanine transaminase (EC 2.6.1.21), encoded by g.2986.peg.108.
- D-Glutamate <-> L-glutamate(1-) in the cytosol. glutamate racemase (EC 5.1.1.3), encoded by 692420.6.peg.2845.
- 2 L-glutamate(1-) + Nicotinamide adenine dinucleotide phosphate <-> 2-Oxoglutarate + L-glutamine + proton + Nicotinamide adenine dinucleotide phosphate - reduced in the cytosol. L-Glutamate:NADP+ oxidoreductase (transaminating), encoded by (g.2986.peg.1395) and (g.2986.peg.1617).
- 2-Oxoglutarate + L-glutamine + proton + Nicotinamide adenine dinucleotide phosphate - reduced -> 2 L-glutamate(1-) + Nicotinamide adenine dinucleotide phosphate in the cytosol. glutamate synthase (NADPH) (EC 1.4.1.13), encoded by 692420.6.peg.2100 or 692420.6.peg.2101.
- L-Glutamate 5-semialdehyde + Water + Nicotinamide adenine dinucleotide -> L-glutamate(1-) + 2 proton + Nicotinamide adenine dinucleotide - reduced in the cytosol. 1-pyrroline-5-carboxylate dehydrogenase (EC 1.2.1.88, 1.5.1.12), encoded by g.2986.peg.3400 or g.2986.peg.2191.